De Novo Triacylglycerol Biosynthesis TG(a-25:0/i-17:0/i-24:0) (SMP0107215, PW108256)

Organism: Rattus norvegicus
Category: Metabolic

Description
A triglyceride (TG, triacylglycerol, TAG, or triacylglyceride) is an ester derived from glycerol and three fatty acids. Triglycerides are the main constituents of body fat in humans and other animals, as well as vegetable fat. They are also present in the blood to enable the bidirectional transference of adipose fat and blood glucose from the liver, and are a major component of human skin oils (Wikipedia). De novo biosynthesis of triglycerides is also known as the phosphatidic acid pathway, and it is mainly associated with the liver and adipose tissue. All membrane-localized enzymes are coloured dark green in the image. First, dihydroxyacetone phosphate (or glycerone phosphate) from glycolysis is used by the cytosolic enzyme glycerol-3-phosphate dehydrogenase [NAD(+)] to synthesize sn-glycerol 3-phosphate. Second, the mitochondrial outer membrane enzyme glycerol-3-phosphate acyltransferase esterifies an acyl-group to the sn-1 position of sn-glycerol 3-phosphate to form 1-acyl-sn-glycerol 3-phosphate (lysophosphatidic acid or LPA). The next three steps are localized to the endoplasmic reticulum membrane. The enzyme 1-acyl-sn-glycerol-3-phosphate acyltransferase converts LPA into phosphatidic acid (1,2-diacyl-sn-glycerol 3-phosphate) by esterifying an acyl-group to the sn-2 position of the glycerol backbone. Next, magnesium-dependent phosphatidate phosphatase catalyzes the conversion of phosphatidic acid into diacylglycerol. Last, the enzyme diacylglycerol O-acyltransferase synthesizes triacylglycerol from diacylglycerol and a fatty acyl-CoA.

Proteins
Glycerol-3-phosphate dehydrogenase [NAD(+)] (Gpd1l, D3ZAP9); Glycerol-3-phosphate acyltransferase 2, mitochondrial (Gpat2, D3ZI76); 1-acylglycerol-3-phosphate O-acyltransferase 1; Lipin 2; Diacylglycerol O-acyltransferase 1 (Dgat1, Q9ERM3)

Metabolites
Anteisopentacosanoyl-CoA; Coenzyme A; DG(a-25:0/i-17:0/0:0); Dihydroxyacetone phosphate; Glycerol 3-phosphate; Hydrogen Ion; Isoheptadecanoyl-CoA; Isotetracosanoyl-CoA; LPA(a-25:0/0:0); NAD; NADH; PA(a-25:0/i-17:0); Phosphate; TG(a-25:0/i-17:0/i-24:0); Water

Reactions
1. NADH + Dihydroxyacetone phosphate + Hydrogen Ion => NAD + Glycerol 3-phosphate; catalysed by Glycerol-3-phosphate dehydrogenase [NAD(+)], cytoplasmic (Gpd1l)
2. Anteisopentacosanoyl-CoA + Glycerol 3-phosphate => Coenzyme A + LPA(a-25:0/0:0); catalysed by Glycerol-3-phosphate acyltransferase 2, mitochondrial (Gpat2)
3. Transport: LPA(a-25:0/0:0) [Mitochondrial Outer Membrane] => LPA(a-25:0/0:0) [Endoplasmic Reticulum Membrane]
4. LPA(a-25:0/0:0) + Isoheptadecanoyl-CoA => Coenzyme A + PA(a-25:0/i-17:0); catalysed by 1-acylglycerol-3-phosphate O-acyltransferase 1
5. Water + PA(a-25:0/i-17:0) => Phosphate + DG(a-25:0/i-17:0/0:0); catalysed by Lipin 2
6. Isotetracosanoyl-CoA + DG(a-25:0/i-17:0/0:0) => Coenzyme A + TG(a-25:0/i-17:0/i-24:0); catalysed by Diacylglycerol O-acyltransferase (Dgat1)

Linked pathways
Glycolysis via Dihydroxyacetone phosphate